Glutamate metabolism in Prevotella histicola JCM 15637 DNF00424
Subsystem of EMBL GEMs Prevotella histicola JCM 15637 DNF00424, a genome-scale metabolic model of Prevotella histicola JCM 15637 DNF00424. It holds 5 reactions and 5 genes.
The model file names no subsystems; reactions are grouped by the subsystem or pathway that their identifiers have in BiGG, VMH, KEGG or MetaCyc, so a group may be only a fragment of its pathway.

reaction | equation | compartment | EC | gene rule | PMID
Glutaminase | L-Glutamine + H2O → L-Glutamate + Ammonium | periplasm | 6.3.5.5 | ansB or ACZ48L_RS10935 | -
Glutamine synthetase | ATP + L-Glutamate + Ammonium → ADP + L-Glutamine + H+ + Phosphate | cytosol | 6.3.1.2 | ACZ48L_RS07235 or ACZ48L_RS03240 | -
Glutaminase | L-Glutamine + H2O → L-Glutamate + Ammonium | cytosol | 6.3.5.5 | ansB | -
Glutamate dehydrogenase  NAD | L-Glutamate + H2O + NAD+ → 2-Oxoglutarate + H+ + NADH + Ammonium | cytosol | 1.4.1.4 | ACZ48L_RS00700 | -
Glutamate dehydrogenase (NADP) | L-Glutamate + H2O + NADP+ ⇌ 2-Oxoglutarate + H+ + NADPH + Ammonium | cytosol | 1.4.1.4 | ACZ48L_RS00700 | -

Genes: ACZ48L_RS07235, ACZ48L_RS03240, ACZ48L_RS00700, ansB, ACZ48L_RS10935